A KEGG organism pathway
Organism: Mycolicibacterium smegmatis INHR2 (Prokaryotes > Bacteria > Actinomycetota > Mycolicibacterium)
The steps and any description are KEGG's general ones. This genome's genes are matched to them by orthology.

Reaction sequence 1
1) Acetyl-CoA + Oxaloacetate <=> Citrate. Citrate + CoA <=> Acetyl-CoA + H2O + Oxaloacetate (R00351, EC 2.3.3.1). Catalysed by citrate synthase: LI98_28055, LI98_28075, LI98_32860, LI98_20040.
2) Citrate <=> Isocitrate. Citrate <=> cis-Aconitate + H2O (R01325, EC 4.2.1.3). Catalysed by aconitate hydratase: LI98_05535, acnA (LI98_15640). Then: Isocitrate <=> cis-Aconitate + H2O (R01900, EC 4.2.1.3). Catalysed by aconitate hydratase: LI98_05535, acnA. Alternatively: Citrate <=> Isocitrate (R01324, EC 4.2.1.3). Catalysed by aconitate hydratase: LI98_05535, acnA.
3) Isocitrate => 2-Oxoglutarate. Isocitrate + NADP+ <=> Oxalosuccinate + NADPH + H+ (R01899, EC 1.1.1.42). Catalysed by isocitrate dehydrogenase: LI98_08265. Then: Oxalosuccinate <=> 2-Oxoglutarate + CO2 (R00268, EC 1.1.1.42). Catalysed by isocitrate dehydrogenase: LI98_08265. Alternatively: Isocitrate + NADP+ <=> 2-Oxoglutarate + CO2 + NADPH + H+ (R00267, EC 1.1.1.42). Catalysed by isocitrate dehydrogenase: LI98_08265.
4) 2-Oxoglutarate + Enzyme N6-(lipoyl)lysine => [Dihydrolipoyllysine-residue succinyltransferase] S-succinyldihydrolipoyllysine. 2-Oxoglutarate + Thiamin diphosphate <=> 3-Carboxy-1-hydroxypropyl-ThPP + CO2 (R00621, EC 1.2.4.2). Catalysed by multifunctional 2-oxoglutarate metabolism enzyme: kgd (LI98_24980). Then: 3-Carboxy-1-hydroxypropyl-ThPP + Enzyme N6-(lipoyl)lysine <=> [Dihydrolipoyllysine-residue succinyltransferase] S-succinyldihydrolipoyllysine + Thiamin diphosphate (R03316, EC 1.2.4.2). Catalysed by multifunctional 2-oxoglutarate metabolism enzyme: kgd. Alternatively: 2-Oxoglutarate + Enzyme N6-(lipoyl)lysine <=> [Dihydrolipoyllysine-residue succinyltransferase] S-succinyldihydrolipoyllysine + CO2 (R01700, EC 1.2.4.2). Catalysed by multifunctional 2-oxoglutarate metabolism enzyme: kgd.
5) [Dihydrolipoyllysine-residue succinyltransferase] S-succinyldihydrolipoyllysine <=> Succinyl-CoA + Enzyme N6-(dihydrolipoyl)lysine. Succinyl-CoA + Enzyme N6-(dihydrolipoyl)lysine <=> CoA + [Dihydrolipoyllysine-residue succinyltransferase] S-succinyldihydrolipoyllysine (R02570, EC 2.3.1.61). Catalysed by multifunctional 2-oxoglutarate metabolism enzyme: kgd.
6) Enzyme N6-(dihydrolipoyl)lysine <=> Enzyme N6-(lipoyl)lysine. Enzyme N6-(dihydrolipoyl)lysine + NAD+ <=> Enzyme N6-(lipoyl)lysine + NADH + H+ (R07618, EC 1.8.1.4). Catalysed by dihydrolipoyl dehydrogenase: LI98_04490.
Alternative to steps 4-5: 2-Oxoglutarate <=> Succinyl-CoA. 2 Reduced ferredoxin + Succinyl-CoA + CO2 + 2 H+ <=> 2 Oxidized ferredoxin + 2-Oxoglutarate + CoA (R01197, EC 1.2.7.11, 1.2.7.3). Catalysed by 2-oxoglutarate/2-oxoacid ferredoxin oxidoreductase subunit alpha: LI98_22990; 2-oxoglutarate/2-oxoacid ferredoxin oxidoreductase subunit beta: LI98_22985.
7) Succinyl-CoA <=> Succinate. ATP + Succinate + CoA <=> ADP + Orthophosphate + Succinyl-CoA (R00405, EC 6.2.1.5). Catalysed by succinyl-CoA synthetase alpha subunit: LI98_27320; succinyl-CoA synthetase beta subunit: LI98_27325.
8) Succinate <=> Fumarate. Quinone + Succinate <=> Hydroquinone + Fumarate (R02164, EC 1.3.5.1). Catalysed by succinate dehydrogenase flavoprotein subunit: LI98_08345, LI98_08455, sdhA (LI98_02080); succinate dehydrogenase iron-sulfur subunit: LI98_08340, LI98_02075; succinate dehydrogenase cytochrome b subunit: LI98_08355; succinate dehydrogenase membrane anchor subunit: LI98_08350.
9) Fumarate <=> (S)-Malate. (S)-Malate <=> Fumarate + H2O (R01082, EC 4.2.1.2). Catalysed by fumarate hydratase, class I: LI98_14865; fumarate hydratase, class II: aspA (LI98_25925).
10) (S)-Malate => Oxaloacetate. (S)-Malate + Quinone <=> Oxaloacetate + Hydroquinone (R00361, EC 1.1.5.4). Catalysed by malate dehydrogenase (quinone): LI98_13010.

Reaction sequence 2
1) Pyruvate + Thiamin diphosphate => 2-(alpha-Hydroxyethyl)thiamine diphosphate. Pyruvate + Thiamin diphosphate <=> 2-(alpha-Hydroxyethyl)thiamine diphosphate + CO2 (R00014, EC 1.2.4.1). Catalysed by pyruvate dehydrogenase E1 component: LI98_21435.
2) 2-(alpha-Hydroxyethyl)thiamine diphosphate + Enzyme N6-(lipoyl)lysine <=> [Dihydrolipoyllysine-residue acetyltransferase] S-acetyldihydrolipoyllysine + Thiamin diphosphate (R03270, EC 1.2.4.1). Catalysed by pyruvate dehydrogenase E1 component: LI98_21435.
3) [Dihydrolipoyllysine-residue acetyltransferase] S-acetyldihydrolipoyllysine <=> Acetyl-CoA + Enzyme N6-(dihydrolipoyl)lysine. Acetyl-CoA + Enzyme N6-(dihydrolipoyl)lysine <=> CoA + [Dihydrolipoyllysine-residue acetyltransferase] S-acetyldihydrolipoyllysine (R02569, EC 2.3.1.12). Catalysed by pyruvate dehydrogenase E2 component (dihydrolipoyllysine-residue acetyltransferase): LI98_21240.
Alternative to steps 1-3: Pyruvate => Acetyl-CoA. Pyruvate + CoA + NAD+ <=> Acetyl-CoA + CO2 + NADH + H+ (R00209, EC 1.2.1.104). Catalysed by pyruvate dehydrogenase E1 component: LI98_21435; dihydrolipoyl dehydrogenase: LI98_04490; pyruvate dehydrogenase E2 component (dihydrolipoyllysine-residue acetyltransferase): LI98_21240. Alternatively: 2 Reduced ferredoxin + Acetyl-CoA + CO2 + 2 H+ <=> 2 Oxidized ferredoxin + Pyruvate + CoA (R01196, EC 1.2.7.11). Catalysed by 2-oxoglutarate/2-oxoacid ferredoxin oxidoreductase subunit alpha: LI98_22990; 2-oxoglutarate/2-oxoacid ferredoxin oxidoreductase subunit beta: LI98_22985.
4) Enzyme N6-(dihydrolipoyl)lysine <=> Enzyme N6-(lipoyl)lysine. Reaction R07618 (LI98_04490), as in step 6 of reaction sequence 1.

Further reactions
Oxaloacetate => Phosphoenolpyruvate. GTP + Oxaloacetate <=> GDP + Phosphoenolpyruvate + CO2 (R00431, EC 4.1.1.32). Catalysed by phosphoenolpyruvate carboxykinase (GTP): LI98_01280.
Oxaloacetate => Phosphoenolpyruvate. ITP + Oxaloacetate <=> IDP + Phosphoenolpyruvate + CO2 (R00726, EC 4.1.1.32). Catalysed by phosphoenolpyruvate carboxykinase (GTP): LI98_01280.
Pyruvate => Oxaloacetate. ATP + Pyruvate + HCO3- <=> ADP + Orthophosphate + Oxaloacetate (R00344, EC 6.4.1.1). Catalysed by pyruvate carboxylase: LI98_32865, LI98_12000.

This pathway is Citrate cycle (TCA cycle) - Mycolicibacterium smegmatis INHR2.
KEGG pathway msh00020
Class: Metabolism > Carbohydrate metabolism

Modules complete in this genome
Citrate cycle, first carbon oxidation, oxaloacetate => 2-oxoglutarate (M00010)
Citrate cycle, second carbon oxidation, 2-oxoglutarate => oxaloacetate (M00011)
Gluconeogenesis, oxaloacetate => fructose-6P (M00003)
Citrate cycle (TCA cycle, Krebs cycle) (M00009)
Pyruvate oxidation, pyruvate => acetyl-CoA (M00307)
Methylcitrate cycle (M00982)
